Organism: Saccharomyces cerevisiae
Category: Metabolite Pathway / Metabolic

## Description
The biosynthesis of cardiolipin (CL) begins in the endoplasmic reticulum. Glycerone phosphate interacts with an NADPH resulting in the release of NADP and glycerol 3-phosphate. Glycerol 3-phosphate reacts with glycerol-3-phosphate O-acyltransferase resulting in the release of 1-acyl-sn-glycerol 3-phosphate (lysophosphatidic acid or LysoPA). The resulting compound reacts with an acyl-CoA via lysophosphatidate acyltransferase, resulting in the release of a phosphatidic acid (PA or 1,2-diacyl-sn-glycerol 3-phosphate). Phosphatidic acid is transported to the mitochondrial outer membrane. Once in, it gets transported into the mitochondrial inner membrane. The phosphatidic acid reacts with cytidine triphosphate through a phosphatidate cytidyltransferase resulting in the release of a CDP-diacylglycerol (CDP-DG). The resulting compound reacts with a glycerol 3-phosphate through a CDP-diacylglycerol-glycerol-3-phosphate 3-phosphatidyltransferase resulting in the release of cytidine monophosphate and phosphatidylglycerophosphate (PGP). PGP reacts with phosphatidylglycerophosphatase GEP4 resulting in the release of phosphatidylglycerol (PG). PG reacts with a CDP-DG through a cardiolipin synthase resulting in the release of CL and cytidine monophosphate. Cardiolipin remodelling begins with the removal of an acyl chain to form 1-monolysocardiolipin (1-MLCL) via the lipase Cld1p. This is followed by the enzyme Taz1p transferring an acyl chain from a phospholipid (e.g. phosphatidylcholine) to reform cardiolipin.

## Reactions
1. Hydrogen Ion + Glycerone phosphate + NADPH => NADP + Glycerol 3-phosphate
2. (2E)-Hexadecenoyl-CoA + Glycerol 3-phosphate => Coenzyme A + 1-palmitoylglycerol 3-phosphate; catalysed by Glycerol-3-phosphate O-acyltransferase (GPT2, SCT1)
3. Palmityl-CoA + 1-palmitoylglycerol 3-phosphate => Coenzyme A + PA(14:0/16:1(11Z)); catalysed by oleoyl-CoA: lysophosphatidate acyltransferase (LOA1, ALE1, TGL4, SLC1, TGL5)
4. Transport: PA(14:0/16:1(11Z)) [Mitochondrial Outer Membrane] => PA(14:0/16:1(11Z)) [Inner Membrane]; transporter: Ups1/Mdm35p heterodimer (UPS1, MDM35)
5. Transport: PA(14:0/16:1(11Z)) [Endoplasmic Reticulum] => PA(14:0/16:1(11Z)) [Mitochondrial Outer Membrane]; transporter: ERMES COMPLEX (MMM1, MDM12, MDM10, MDM34)
6. PA(14:0/16:1(11Z)) + Cytidine triphosphate + Hydrogen Ion => CDP-DG(14:0/16:1(11Z)) + Pyrophosphate; catalysed by Phosphatidate cytidylyltransferase (CDS1, TAM41); EC 2.7.7.41
7. CDP-DG(14:0/16:1(11Z)) + Glycerol 3-phosphate => Cytidine monophosphate + Hydrogen Ion + PGP(14:0/16:1(11Z)); catalysed by CDP-diacylglycerol--glycerol-3-phosphate 3-phosphatidyltransferase (PGS1); EC 2.7.8.5
8. Water + PGP(14:0/16:1(11Z)) => PG(14:0/16:1(11Z)) + Phosphate; catalysed by Phosphatidylglycerophosphatase GEP4, mitochondrial (GEP4); EC 3.1.3.27
9. CDP-DG(18:1(9Z)/22:1(9Z)) + PG(14:0/16:1(11Z)) => Cytidine monophosphate + Hydrogen Ion + CL(14:0/16:1(11Z)/18:1(9Z)/22:1(9Z)); catalysed by Cardiolipin synthase (CMP-forming) (CRD1); EC 2.7.8.41
10. CL(14:0/16:1(11Z)/18:1(9Z)/22:1(9Z)) => CL(14:0/16:1(11Z)/18:1(9Z)/22:1(9Z)) (the change is not specified)
11. CL(14:0/16:1(11Z)/18:1(9Z)/22:1(9Z)) => 1-MLCL(0:0/16:0/16:0/16:0); catalysed by lipase Cldp1 (CENPK1137D_3078)
12. 1-MLCL(0:0/16:0/16:0/16:0) => 2-MLCL(16:0/16:0/16:0/0:0)
13. 2-MLCL(16:0/16:0/16:0/0:0) => 2-MLCL(16:0/16:0/16:0/0:0) (the change is not specified)
14. 2-MLCL(16:0/16:0/16:0/0:0) => CL(14:0/16:1(11Z)/18:1(9Z)/22:1(9Z)); catalysed by transacylase Taz1p (CENPK1137D_1833)

## Proteins
Glycerol-3-phosphate O-acyltransferase 2 (GPT2, P36148); Glycerol-3-phosphate O-acyltransferase 1 (SCT1, P32784); acyl-CoA:lyso-phospholipid acyltransferase (ALE1, Q08548); Probable 1-acyl-sn-glycerol-3-phosphate acyltransferase (SLC1, P33333); Lipase 4 (TGL4, P36165); Lysophosphatidic acid:oleoyl-CoA acyltransferase 1 (LOA1, Q06508); Lipase 5 (TGL5, Q12043); CDP-diacylglycerol--glycerol-3-phosphate 3-phosphatidyltransferase (PGS1, P25578); Phosphatidate cytidylyltransferase, mitochondrial (TAM41, P53230); Phosphatidylglycerophosphatase GEP4, mitochondrial (GEP4, P38812); Protein UPS1, mitochondrial (UPS1, Q05776); Mitochondrial distribution and morphology protein 34 (MDM34, P53083); Phosphatidate cytidylyltransferase (CDS1, P38221); Mitochondrial distribution and morphology protein 35 (MDM35, O60200); Maintenance of mitochondrial morphology protein 1 (MMM1, P41800); Mitochondrial distribution and morphology protein 10 (MDM10, P18409); Mitochondrial distribution and morphology protein 12 (MDM12, Q92328); Cardiolipin synthase (CMP-forming) (CRD1, Q07560); lipase Cldp1 (CENPK1137D_3078, N1P9W4); transacylase Taz1p (CENPK1137D_1833, N1NWI7)

## Metabolites
(2E)-Hexadecenoyl-CoA; 1-MLCL(0:0/16:0/16:0/16:0); 1-palmitoylglycerol 3-phosphate; 2-MLCL(16:0/16:0/16:0/0:0); CDP-DG(14:0/16:1(11Z)); CDP-DG(18:1(9Z)/22:1(9Z)); CL(14:0/16:1(11Z)/18:1(9Z)/22:1(9Z)); Coenzyme A; Cytidine monophosphate; Cytidine triphosphate; Glycerol 3-phosphate; Glycerone phosphate; Hydrogen Ion; NADP; NADPH; PA(14:0/16:1(11Z)); PG(14:0/16:1(11Z)); PGP(14:0/16:1(11Z)); Palmityl-CoA; Phosphate; Pyrophosphate; Water

## References
PMID 8196651, PMID 7961476, PMID 15210723, PMID 7476212, PMID 8789261, PMID 9169874, PMID 11544256, PMID 8196765, PMID 24374639, PMID 7608137, PMID 1332308, PMID 8972579, PMID 8203164

Pathway: Cardiolipin Biosynthesis CL(14:0/16:1(11Z)/18:1(9Z)/22:1(9Z)) (SMP0008266, PW009124)